One subsystem of SRR9274653.asm1 (Gibbons-Lab/2021_microbiome_course_data), a genome-scale metabolic model of an organism or community that the file does not name: 5 reactions and 3 genes.
The model file names no subsystems; reactions are grouped by the subsystem or pathway that their identifiers have in BiGG, VMH, KEGG or MetaCyc, so a group may be only a fragment of its pathway.

- Benzyl alcohol + NAD+ <-> Benzaldehyde + H+ + NADH in the cytosol. Benzyl alcohol dehydrogenase (EC 1.1.1.1, 1.1.1.21, 1.1.1.90), encoded by k141_8_19.
- Benzaldehyde + H2O + NAD+ <-> Benzoate + 2 H+ + NADH in the cytosol. Benzaldehyde dehydrogenase (EC 1.2.1.28, 1.2.1.29), no gene assigned.
- Benzoate + 4 H+ + Succinyl-CoA <-> Benzoyl-CoA + Succinate in the cytosol. Succinyl:benzoate CoA transferase, no gene assigned.
- CoA + 4 H+ + O-Succinylbenzoyl-CoA <-> Benzoyl-CoA + Succinyl-CoA in the cytosol. Benzoylsuccinyl-CoA thiolase, no gene assigned.
- (Hydroxymethylphenyl)succinyl-CoA + NAD+ <-> H+ + NADH + O-Succinylbenzoyl-CoA in the cytosol. 2-[hydroxy(phenyl)methyl]-succinyl-CoA dehydrogenase, encoded by k141_28_62 and k141_30_258.

Subsystem: Aromatic Compound degradation